Lactobacillus paracasei NRIC 0644 (Tjmoutinho/Lactobacillus): Glyoxylate and dicarboxylate metabolism
Organism: Lacticaseibacillus paracasei NRIC 0644
9 reactions and 14 genes.
The model file names no subsystems; reactions are grouped by the subsystem or pathway that their identifiers have in BiGG, VMH, KEGG or MetaCyc, so a group may be only a fragment of its pathway.

1. (R)-Glycerate:NAD+ oxidoreductase, EC 1.1.1.60
   NAD + Glycerate ⇌ NADH + H+ + Tartronate semialdehyde  (cytosol)
   Genes: 1435038_._3_._peg_._342 or 1435038_._3_._peg_._342

2. (R)-Glycerate:NADP+ oxidoreductase, EC 1.1.1.60
   NADP + Glycerate ⇌ NADPH + H+ + Tartronate semialdehyde  (cytosol)
   Genes: 1435038_._3_._peg_._342 or 1435038_._3_._peg_._342

3. glycine synthase, EC 1.4.4.2, 1.8.1.4, 2.1.2.10
   NAD + Glycine + Tetrahydrofolate ⇌ NADH + CO2 + NH3 + 5-10-Methylenetetrahydrofolate  (cytosol)
   Genes: 1435038_._3_._peg_._1534 or 1435038_._3_._peg_._495

4. 4-hydroxy-2-oxoglutarate glyoxylate-lyase (pyruvate-forming), EC 4.1.3.16, 4.1.3.42
   4-Hydroxy-2-oxoglutarate ⇌ Pyruvate + Glyoxalate  (cytosol)
   Genes: ((1435038_._3_._peg_._1894 or 1435038_._3_._peg_._2373 or 1435038_._3_._peg_._3965) and (1435038_._3_._peg_._1934 or 1435038_._3_._peg_._1935 or 1435038_._3_._peg_._2373)) or (1435038_._3_._peg_._1894 or 1435038_._3_._peg_._2373 or 1435038_._3_._peg_._3965)

5. Glycolate:NADP+ oxidoreductase, EC 1.1.1.26, 1.1.1.79
   NADP + Glycolate ⇌ NADPH + Glyoxalate + H+  (cytosol)
   Genes: (1435038_._3_._peg_._2170 or 1435038_._3_._peg_._731) and (1435038_._3_._peg_._2170 or 1435038_._3_._peg_._731)

6. Glycolate:NAD+ oxidoreductase, EC 1.1.1.26, 1.1.1.29, 1.1.99.14
   NAD + Glycolate ⇌ NADH + Glyoxalate + H+  (cytosol)
   Genes: ((1435038_._3_._peg_._2170 or 1435038_._3_._peg_._731) and (1435038_._3_._peg_._2170 or 1435038_._3_._peg_._731)) or (1435038_._3_._peg_._2170 or 1435038_._3_._peg_._731)

7. 2-Phosphoglycolate phosphohydrolase, EC 3.1.3.18
   H2O + 2-Phosphoglycolate → Phosphate + Glycolate  (cytosol)
   Genes: 1435038_._3_._peg_._1262

8. hydroxypyruvate carboxy-lyase (glycolaldehyde-forming), EC 4.1.1.40
   H+ + Hydroxypyruvate ⇌ CO2 + Glycolaldehyde  (cytosol)
   Genes: 1435038_._3_._peg_._2776 or 1435038_._3_._peg_._2777

9. glycolaldehyde:NAD+ oxidoreductase, EC 1.2.1.21
   H2O + NAD + Glycolaldehyde → NADH + 2 H+ + Glycolate  (cytosol)
   Genes: 1435038_._3_._peg_._4215

Genes: 1435038_._3_._peg_._342, 1435038_._3_._peg_._2170, 1435038_._3_._peg_._731, 1435038_._3_._peg_._4215, 1435038_._3_._peg_._1534, 1435038_._3_._peg_._495, 1435038_._3_._peg_._1894, 1435038_._3_._peg_._2373, 1435038_._3_._peg_._3965, 1435038_._3_._peg_._1934, 1435038_._3_._peg_._1935, 1435038_._3_._peg_._1262, 1435038_._3_._peg_._2776, 1435038_._3_._peg_._2777